Methane metabolism in Shewanella baltica
Subsystem of Shewanella_baltica_A7_bc53_testmultiplegenomes (TheMEMOLab/SalmonMicrobialGenomeAtlas_SMGA), a genome-scale metabolic model of Shewanella baltica. It holds 5 reactions and 4 genes.
The model file names no subsystems; reactions are grouped by the subsystem or pathway that their identifiers have in BiGG, VMH, KEGG or MetaCyc, so a group may be only a fragment of its pathway.

1. D Fructose 1 6 bisphosphate 1 phosphohydrolase (R_rxn00549), EC 3.1.3.11
   H2O + D-Fructose 1,6-bisphosphate -> Phosphate + D-Fructose 6-phosphate  (cytosol)
   Genes: Shewanella_baltica_A7_bc53__testmultiplegenomes.RAST.CDS.691

2. D fructose 1 6 bisphosphate D glyceraldehyde 3 phosphate lyase glycerone phosphate forming (R_rxn00786), EC 4.1.2.13
   D-Fructose 1,6-bisphosphate <-> Dihydroxyacetone phosphate + Glyceraldehyde 3-phosphate  (cytosol)
   Genes: Shewanella_baltica_A7_bc53__testmultiplegenomes.RAST.CDS.900

3. S Formylglutathione hydrolase (R_rxn00377), EC 3.1.2.12
   H2O + S-Formylglutathione <-> H+ + Reduced glutathione + Formate  (cytosol)
   Genes: Shewanella_baltica_A7_bc53__testmultiplegenomes.RAST.CDS.2200

4. S hydroxymethylglutathione synthase (R_rxn04791), EC 4.4.1.22
   Reduced glutathione + Formaldehyde <-> Hydroxymethylglutathione  (cytosol)
   Genes: unknown gene

5. S hydroxymethylglutathione dehydrogenase (R_rxn04792), EC 1.-.-.-, 1.1.1.284
   NAD+ + Hydroxymethylglutathione <-> H+ + NADH + S-Formylglutathione  (cytosol)
   Genes: Shewanella_baltica_A7_bc53__testmultiplegenomes.RAST.CDS.2199

Genes: Shewanella_baltica_A7_bc53__testmultiplegenomes.RAST.CDS.2200, Shewanella_baltica_A7_bc53__testmultiplegenomes.RAST.CDS.691, Shewanella_baltica_A7_bc53__testmultiplegenomes.RAST.CDS.900, Shewanella_baltica_A7_bc53__testmultiplegenomes.RAST.CDS.2199